One subsystem of Lactobacillus helveticus DSM 20075 = CGMCC 1.1877 (Tjmoutinho/Lactobacillus), a genome-scale metabolic model of Lactobacillus helveticus DSM 20075 = CGMCC 1.1877: 3 reactions and 3 genes.
The model file names no subsystems; reactions are grouped by the subsystem or pathway that their identifiers have in BiGG, VMH, KEGG or MetaCyc, so a group may be only a fragment of its pathway.

reaction | equation | compartment | EC | gene rule | PMID
glutamate racemase | L-Glutamate ⇌ D-Glutamate | cytosol | 5.1.1.3 | 585520_._12_._peg_._565 or 585520_._12_._peg_._355 | -
UDP-N-acetylmuramoyl-L-alanine:D-glutamate ligase(ADP-forming) | ATP + D-Glutamate + UDP-N-acetylmuramoyl-L-alanine → ADP + Phosphate + H+ + UDP-N-acetylmuramoyl-L-alanyl-D-glutamate | cytosol | 6.3.2.9 | 585520_._12_._peg_._1798 | -
UDP-N-acetylmuramate:L-alanine ligase (ADP-forming) | ATP + L-Alanine + UDP-MurNAc → ADP + Phosphate + H+ + UDP-N-acetylmuramoyl-L-alanine | cytosol | 6.3.2.8 | - | -

Genes: 585520_._12_._peg_._1798, 585520_._12_._peg_._565, 585520_._12_._peg_._355

Subsystem: D-Glutamine and D-glutamate metabolism